Arginine and proline metabolism in an organism or community that the file does not name
Subsystem of SRR22360832_bin.9 (ParkinsonLab/Chicken_microbiome), a genome-scale metabolic model of an organism or community that the file does not name. It holds 4 reactions.
The model file names no subsystems; reactions are grouped by the subsystem or pathway that their identifiers have in BiGG, VMH, KEGG or MetaCyc, so a group may be only a fragment of its pathway.

- H+ + Ornithine → CO2 + Putrescine in the cytosol. L-ornithine carboxy-lyase (putrescine-forming) (EC 4.1.1.17), no gene assigned.
- H+ + NADPH + Putrescine + L-Aspartate4-semialdehyde ⇌ H2O + NADP + (2S)-2-amino-5-[(3-aminopropyl)amino]pentanoate in the cytosol. carboxyspermidine:NADP+ oxidoreductase (EC 1.5.1.-, 1.5.1.43), no gene assigned.
- H+ + (2S)-2-amino-5-[(3-aminopropyl)amino]pentanoate → CO2 + Spermidine in the cytosol. carboxyspermidine carboxy-lyase (spermidine-forming) (EC 4.1.1.-, 4.1.1.96), no gene assigned.
- Carbamoylphosphate + Ornithine ⇌ Phosphate + H+ + Citrulline in the cytosol. Carbamoyl-phosphate:L-ornithine carbamoyltransferase (EC 2.1.3.3), no gene assigned.